One subsystem of 148942.549 (emmamglass/PATHGENN), a genome-scale metabolic model of Streptococcus equi subsp. equi: 4 reactions and 3 genes.
The model file names no subsystems; reactions are grouped by the subsystem or pathway that their identifiers have in BiGG, VMH, KEGG or MetaCyc, so a group may be only a fragment of its pathway.
The model names genes by KEGG entries, such as azl:AZL_b00980. These are probably homologs, not this organism's own genes.

1. D-Chiro-Inositol:Nad+ Oxidoreductase, EC 1.1.1.18, 1.1.1.369
   (+)-chiro-inositol + NAD ⇌ (2R,3R,4S,5S,6R)-2,3,4,5,6-pentahydroxycyclohexanone + NADH + H+  (cytosol)
   Genes: azl:AZL_b00980

2. 1D-myo-Inositol 1-phosphate phosphohydrolase, EC 3.1.3.25
   Inositol 1-phosphate + H2O → Phosphate + L-Inositol  (cytosol)
   Genes: sez:Sez_0909

3. 1D-myo-Inositol 4-phosphate phosphohydrolase, EC 3.1.3.25
   Inositol 4-phosphate + H2O → Phosphate + L-Inositol  (cytosol)
   Genes: sez:Sez_0909

4. scyllo-inositol:NADP+ oxidoreductase, EC 1.1.1.-, 1.1.1.371
   scyllo-Inositol + NADP ⇌ NADPH + H+ + 2-Inosose  (cytosol)
   Genes: seq:SZO_04760

Genes: azl:AZL_b00980, sez:Sez_0909, seq:SZO_04760

Subsystem: Inositol phosphate metabolism